KBase model GCF_000012845.1: One carbon pool by folate
Organism: Parabacteroides distasonis ATCC 8503
9 reactions and 6 genes.
The model file names no subsystems; reactions are grouped by the subsystem or pathway that their identifiers have in BiGG, VMH, KEGG or MetaCyc, so a group may be only a fragment of its pathway.

reaction | equation | compartment | EC | gene rule | PMID
rxn00910_c0: 5-methyltetrahydrofolate:NADP+ oxidoreductase | NADP + 5-Methyltetrahydrofolate <=> NADPH + H+ + 5-10-Methylenetetrahydrofolate | cytosol | 1.5.1.20 | BDI_RS08895 | -
rxn00907_c0: 5,10-methylenetetrahydrofolate:NADP+ oxidoreductase | NADP + 5-10-Methylenetetrahydrofolate <=> NADPH + 5-10-Methenyltetrahydrofolate | cytosol | 1.5.1.5 | BDI_RS01090 | -
rxn01211_c0: 5,10-Methenyltetrahydrofolate 5-hydrolase(decyclizing) | H2O + 5-10-Methenyltetrahydrofolate <=> H+ + 10-Formyltetrahydrofolate | cytosol | 3.5.4.9 | BDI_RS05080 or BDI_RS01090 | -
rxn00690_c0: Formate:tetrahydrofolate ligase (ADP-forming) | ATP + Formate + Tetrahydrofolate <=> ADP + Phosphate + 10-Formyltetrahydrofolate | cytosol | 6.3.4.3 | BDI_RS05080 | -
rxn01654_c0: 5-Formiminotetrahydrofolate ammonia-lyase (cyclizing) | NH3 + 5-10-Methenyltetrahydrofolate => 2 H+ + 5-Formiminotetrahydrofolate | cytosol | 4.3.1.4 | BDI_RS18230 | -
rxn04954_c0: 5-methyltetrahydrofolate:NAD+ oxidoreductase | NAD + 5-Methyltetrahydrofolate <=> NADH + H+ + 5-10-Methylenetetrahydrofolate | cytosol | 1.5.1.20 | BDI_RS08895 | -
rxn01653_c0: 5-Formyltetrahydrofolate cyclo-ligase (ADP-forming) | ATP + 5-Formyltetrahydrofolate => ADP + Phosphate + 5-10-Methenyltetrahydrofolate | cytosol | 6.3.3.2 | BDI_RS01015 | -
rxn00686_c0: 5,6,7,8-Tetrahydrofolate:NADP+ oxidoreductase | NADP + Tetrahydrofolate <=> NADPH + H+ + Dihydrofolate | cytosol | 1.5.1.3 | BDI_RS18740 | -
rxn01602_c0: Dihydrofolate:NADP+ oxidoreductase | NADP + Dihydrofolate <=> NADPH + H+ + Folate | cytosol | 1.5.1.3 | BDI_RS18740 | -